A KEGG organism pathway
Organism: Nostoc sp. PCC 7107 (Prokaryotes > Bacteria > Cyanobacteriota > Nostoc) (part 6 of 7)
Projected from a reference pathway through KEGG orthologs, so not all of it need apply to this organism.

[Further reactions]
* GTP <=> 3',5'-Cyclic GMP. GTP <=> 3',5'-Cyclic GMP + Diphosphate (R00434, EC 4.6.1.1). Catalysed by adenylate cyclase: Nos7107_0705, Nos7107_1569, Nos7107_3007, Nos7107_3953, Nos7107_4195.
* Xanthosine 5'-phosphate <=> Xanthosine. Xanthosine 5'-phosphate + H2O <=> Xanthosine + Orthophosphate (R02719, EC 3.1.3.5). Catalysed by 5'/3'-nucleotidase: Nos7107_3436, Nos7107_3879.
* GTP <=> dGTP. dGTP + Thioredoxin disulfide + H2O <=> GTP + Thioredoxin (R02020, EC 1.17.4.2). Catalysed by ribonucleotide reductase, class II: Nos7107_2758.
* dGTP <=> dGMP. dGTP + H2O <=> dGMP + Diphosphate (R01855, EC 3.6.1.-). Catalysed by XTP/dITP diphosphohydrolase: Nos7107_1049.
* Deoxyguanosine <=> dGMP. dGMP + H2O <=> Deoxyguanosine + Orthophosphate (R01968, EC 3.1.3.5). Catalysed by 5'/3'-nucleotidase: Nos7107_3436, Nos7107_3879.
* Tetrahydrofolate <=> 10-Formyltetrahydrofolate. 10-Formyltetrahydrofolate + H2O <=> Formate + Tetrahydrofolate (R00944, EC 3.5.1.10). Catalysed by formyltetrahydrofolate deformylase: Nos7107_3297.
* Folinic acid <=> 5,10-Methenyltetrahydrofolate. ATP + Folinic acid + H+ <=> ADP + Orthophosphate + 5,10-Methenyltetrahydrofolate (R02301, EC 6.3.3.2). Catalysed by 5-formyltetrahydrofolate cyclo-ligase: Nos7107_5001.
* Tetrahydrofolate <=> 10-Formyltetrahydrofolate. L-Methionyl-tRNA + 10-Formyltetrahydrofolate <=> Tetrahydrofolate + N-Formylmethionyl-tRNA (R03940, EC 2.1.2.9). Catalysed by methionyl-tRNA formyltransferase: Nos7107_0538.
* Tetrahydrofolate <=> 5,10-Methenyltetrahydrofolate. 5'-Phosphoribosylglycinamide + 5,10-Methenyltetrahydrofolate + H2O <=> 5'-Phosphoribosyl-N-formylglycinamide + Tetrahydrofolate (R04326, EC 2.1.2.2). Catalysed by phosphoribosylglycinamide formyltransferase 1: Nos7107_0517.
* Thiosulfate <=> Sulfite. Thiosulfate + Cyanide ion <=> Sulfite + Thiocyanate (R01931, EC 2.8.1.1). Catalysed by thiosulfate/3-mercaptopyruvate sulfurtransferase: Nos7107_2786, Nos7107_3851.
* Sulfate <=> Adenylyl sulfate. ADP + Sulfate <=> Orthophosphate + Adenylyl sulfate (R00530, EC 2.7.7.5). Catalysed by sulfate adenylyltransferase (ADP) / ATP adenylyltransferase: Nos7107_4535.
* Adenylyl sulfate <=> P1,P4-Bis(5'-adenosyl)tetraphosphate. Adenylyl sulfate + ATP <=> Sulfate + P1,P4-Bis(5'-adenosyl)tetraphosphate (R01618, EC 2.7.7.53). Catalysed by sulfate adenylyltransferase (ADP) / ATP adenylyltransferase: Nos7107_4535.
* Adenosine <=> Adenine. Adenosine + Orthophosphate <=> Adenine + alpha-D-Ribose 1-phosphate (R01561, EC 2.4.2.1). Catalysed by purine-nucleoside/S-methyl-5'-thioadenosine phosphorylase / adenosine deaminase: Nos7107_4988.
* AMP <=> Adenine. AMP + Diphosphate <=> Adenine + 5-Phospho-alpha-D-ribose 1-diphosphate (R00190, EC 2.4.2.7). Catalysed by adenine phosphoribosyltransferase: Nos7107_2289.
* P1,P4-Bis(5'-adenosyl)tetraphosphate <=> ADP. ADP + ATP <=> Orthophosphate + P1,P4-Bis(5'-adenosyl)tetraphosphate (R00126, EC 2.7.7.53). Catalysed by sulfate adenylyltransferase (ADP) / ATP adenylyltransferase: Nos7107_4535.
* ATP <=> 3',5'-Cyclic AMP. ATP <=> 3',5'-Cyclic AMP + Diphosphate (R00089, EC 4.6.1.1). Catalysed by adenylate cyclase: Nos7107_0705, Nos7107_1569, Nos7107_3007, Nos7107_3953, Nos7107_4195.
* 3',5'-Cyclic AMP <=> AMP. 3',5'-Cyclic AMP + H2O <=> AMP (R00191, EC 3.1.4.53). Catalysed by 3',5'-cyclic-AMP phosphodiesterase: Nos7107_3254.
* ATP <=> dATP. dATP + Thioredoxin disulfide + H2O <=> ATP + Thioredoxin (R02014, EC 1.17.4.2). Catalysed by ribonucleotide reductase, class II: Nos7107_2758.
* dATP <=> dADP. dATP + Pyruvate <=> dADP + Phosphoenolpyruvate (R01138, EC 2.7.1.40). Catalysed by pyruvate kinase: Nos7107_2668, Nos7107_4443.
* dADP <=> dAMP. ATP + dAMP <=> ADP + dADP (R01547, EC 2.7.4.3). Catalysed by adenylate kinase: Nos7107_2597, Nos7107_3103.
* dAMP <=> Deoxyadenosine. dAMP + H2O <=> Deoxyadenosine + Orthophosphate (R02088, EC 3.1.3.5). Catalysed by 5'/3'-nucleotidase: Nos7107_3436, Nos7107_3879.
* Deoxyadenosine <=> Deoxyinosine. Deoxyadenosine + H2O <=> Deoxyinosine + Ammonia (R02556, EC 3.5.4.4). Catalysed by adenosine deaminase: Nos7107_2352, Nos7107_4447.
* Cob(I)yrinate a,c diamide <=> Adenosyl cobyrinate a,c diamide. Cob(I)yrinate a,c diamide + ATP <=> Adenosyl cobyrinate a,c diamide + Triphosphate (R05220, EC 2.5.1.17). Catalysed by cob(I)alamin adenosyltransferase: Nos7107_3104; cob(I)alamin adenosyltransferase: Nos7107_0524, Nos7107_0628.
* Phytyl diphosphate <=> Geranylgeranyl diphosphate. Geranylgeranyl diphosphate + 3 H+ + 3 NADPH <=> Phytyl diphosphate + 3 NADP+ (R02063, EC 1.3.1.83). Catalysed by geranylgeranyl diphosphate/geranylgeranyl-bacteriochlorophyllide a reductase: Nos7107_1348.
* 1-(5'-Phosphoribosyl)-5-amino-4-imidazolecarboxamide <=> 5-Amino-4-imidazolecarboxyamide. 1-(5'-Phosphoribosyl)-5-amino-4-imidazolecarboxamide + Diphosphate <=> 5-Amino-4-imidazolecarboxyamide + 5-Phospho-alpha-D-ribose 1-diphosphate (R04378, EC 2.4.2.7). Catalysed by adenine phosphoribosyltransferase: Nos7107_2289.
* Dimethylallyl diphosphate <=> tRNA containing 6-isopentenyladenosine. Dimethylallyl diphosphate + tRNA adenine <=> Diphosphate + tRNA containing 6-isopentenyladenosine (R01122, EC 2.5.1.75). Catalysed by tRNA dimethylallyltransferase: Nos7107_0425.
* 3-Methyl-2-oxobutanoic acid <=> L-Valine. L-Valine + Pyruvate <=> 3-Methyl-2-oxobutanoic acid + L-Alanine (R01215, EC 2.6.1.66). Catalysed by valine--pyruvate aminotransferase: Nos7107_0604.
* D-Fructose <=> D-Fructose 6-phosphate. ATP + D-Fructose <=> ADP + D-Fructose 6-phosphate (R00760, EC 2.7.1.4). Catalysed by fructokinase: Nos7107_2045.
* D-Fructose 1-phosphate <=> Glycerone phosphate. D-Fructose 1-phosphate <=> Glycerone phosphate + D-Glyceraldehyde (R02568, EC 4.1.2.13). Catalysed by fructose-bisphosphate aldolase, class II: Nos7107_0250; fructose-bisphosphate aldolase, class I: Nos7107_0708.
* beta-D-Glucose <=> beta-D-Glucose 6-phosphate. ATP + beta-D-Glucose <=> ADP + beta-D-Glucose 6-phosphate (R01600, EC 2.7.1.2). Catalysed by glucokinase: Nos7107_0535; glucokinase: Nos7107_0626, Nos7107_1587.
* beta-D-Glucose <=> beta-D-Glucose 6-phosphate. Polyphosphate + beta-D-Glucose <=> Polyphosphate + beta-D-Glucose 6-phosphate (R02187, EC 2.7.1.63). Catalysed by polyphosphate glucokinase: Nos7107_0394.
* CTP <=> CMP. CTP + H2O <=> CMP + Diphosphate (R00515, EC 3.6.1.-). Catalysed by nucleoside triphosphate pyrophosphatase: Nos7107_0067.
* CMP <=> Cytidine. CMP + H2O <=> Cytidine + Orthophosphate (R00511, EC 3.1.3.5). Catalysed by 5'/3'-nucleotidase: Nos7107_3436, Nos7107_3879.
* Uracil <=> Cytosine. Cytosine + H2O <=> Uracil + Ammonia (R00974, EC 3.5.4.1). Catalysed by cytosine/creatinine deaminase: Nos7107_2962.
* Malonate <=> Malonyl-CoA. ATP + Malonate + CoA <=> AMP + Diphosphate + Malonyl-CoA (R12300, EC 6.2.1.76, 6.2.1.-). Catalysed by malonyl-CoA/methylmalonyl-CoA synthetase: Nos7107_4348.
* CDP <=> CMP. ATP + CMP <=> ADP + CDP (R00512, EC 2.7.4.25). Catalysed by pantoate ligase / CMP/dCMP kinase: Nos7107_1507.
* CTP <=> dCTP. dCTP + Thioredoxin disulfide + H2O <=> CTP + Thioredoxin (R02022, EC 1.17.4.2). Catalysed by ribonucleotide reductase, class II: Nos7107_2758.
* dUTP <=> UTP. dUTP + Thioredoxin disulfide + H2O <=> UTP + Thioredoxin (R02023, EC 1.17.4.2). Catalysed by ribonucleotide reductase, class II: Nos7107_2758.
* dUDP <=> dUMP. ATP + dUMP <=> ADP + dUDP (R02098, EC 2.7.4.9). Catalysed by dTMP kinase: Nos7107_1397.
* Cadaverine <=> 5-Aminopentanal. Cadaverine + H2O + Oxygen <=> 5-Aminopentanal + Ammonia + Hydrogen peroxide (R06740, EC 1.4.3.21). Catalysed by primary-amine oxidase: Nos7107_2452.
* L-Serine <=> 5,10-Methylenetetrahydromethanopterin. L-Serine + 5,6,7,8-Tetrahydromethanopterin <=> 5,10-Methylenetetrahydromethanopterin + Glycine + H2O (R09099, EC 2.1.2.1). Catalysed by glycine hydroxymethyltransferase: Nos7107_2021.
* N-Acetyl-D-glucosamine <=> N-Acetyl-D-mannosamine (R01207, EC 5.1.3.8). Catalysed by N-acylglucosamine 2-epimerase: Nos7107_4585.
* Chitobiose <=> N-Acetyl-D-glucosamine. Chitobiose + H2O <=> 2 N-Acetyl-D-glucosamine (R00022, EC 3.2.1.52). Catalysed by beta-N-acetylhexosaminidase: Nos7107_4145.
* Uroporphyrinogen I <=> Coproporphyrinogen I. Uroporphyrinogen I <=> Coproporphyrinogen I + 4 CO2 (R04972, EC 4.1.1.37). Catalysed by uroporphyrinogen decarboxylase: Nos7107_0122.
* Protoporphyrin <=> Magnesium protoporphyrin. ATP + Protoporphyrin + Magnesium cation + H2O <=> ADP + Orthophosphate + Magnesium protoporphyrin + 2 H+ (R03877, EC 6.6.1.1). Catalysed by magnesium chelatase subunit H: Nos7107_0382, Nos7107_3837; magnesium chelatase subunit D: Nos7107_5040; magnesium chelatase subunit I: Nos7107_0687.
* Magnesium protoporphyrin <=> Magnesium protoporphyrin monomethyl ester. S-Adenosyl-L-methionine + Magnesium protoporphyrin <=> S-Adenosyl-L-homocysteine + Magnesium protoporphyrin monomethyl ester (R04237, EC 2.1.1.11). Catalysed by magnesium-protoporphyrin O-methyltransferase: Nos7107_0451.
* Links NADPH + Magnesium protoporphyrin monomethyl ester and NADP+ + Divinylprotochlorophyllide. Magnesium protoporphyrin monomethyl ester + 3 NADPH + 3 H+ + 3 Oxygen <=> Divinylprotochlorophyllide + 3 NADP+ + 5 H2O (R10068, EC 1.14.13.81). Catalysed by magnesium-protoporphyrin IX monomethyl ester (oxidative) cyclase: Nos7107_1361, Nos7107_5431.
* Protochlorophyllide <=> Chlorophyllide. Chlorophyllide + NADP+ <=> Protochlorophyllide + NADPH + H+ (R03845, EC 1.3.1.33). Catalysed by protochlorophyllide reductase: Nos7107_1104.
* Chlorophyllide <=> Chlorophyll a. Chlorophyllide + Phytyl diphosphate <=> Chlorophyll a + Diphosphate (R06284, EC 2.5.1.62). Catalysed by chlorophyll/bacteriochlorophyll a synthase: Nos7107_0790.
* Protochlorophyllide <=> Chlorophyllide. Chlorophyllide + Oxidized ferredoxin + 2 ADP + 2 Orthophosphate <=> Protochlorophyllide + Reduced ferredoxin + 2 ATP + 2 H2O (R06282, EC 1.3.7.7). Catalysed by light-independent protochlorophyllide reductase subunit L: Nos7107_1417; light-independent protochlorophyllide reductase subunit N: Nos7107_1419.
* Divinylprotochlorophyllide <=> Protochlorophyllide. Protochlorophyllide + 2 Oxidized ferredoxin <=> Divinylprotochlorophyllide + 2 Reduced ferredoxin + 2 H+ (R11519, EC 1.3.7.13). Catalysed by 3,8-divinyl protochlorophyllide a 8-vinyl-reductase (ferredoxin): Nos7107_0620.
* Heme <=> Heme O. Heme + H2O + trans,trans-Farnesyl diphosphate <=> Heme O + Diphosphate (R07411, EC 2.5.1.141). Catalysed by heme o synthase: Nos7107_1622.
* Heme O <=> Heme A. Heme O + H2O + 2 Acceptor <=> Heme A + 2 Reduced acceptor (R07412, EC 1.17.99.9). Catalysed by heme a synthase: Nos7107_1623.
* Heme <=> Biliverdin. Heme + 6 Reduced ferredoxin + 3 Oxygen + 6 H+ <=> Biliverdin + Fe2+ + CO + 6 Oxidized ferredoxin + 3 H2O (R11579, EC 1.14.15.20). Catalysed by heme oxygenase (biliverdin-producing, ferredoxin): Nos7107_4171, Nos7107_5430.
* Hydroxyproline <=> L-1-Pyrroline-3-hydroxy-5-carboxylate. Hydroxyproline + NAD+ <=> L-1-Pyrroline-3-hydroxy-5-carboxylate + NADH + H+ (R03291, EC 1.5.1.2). Catalysed by pyrroline-5-carboxylate reductase: Nos7107_2099.
* Hydroxyproline <=> L-1-Pyrroline-3-hydroxy-5-carboxylate. Hydroxyproline + NADP+ <=> L-1-Pyrroline-3-hydroxy-5-carboxylate + NADPH + H+ (R03293, EC 1.5.1.2). Catalysed by pyrroline-5-carboxylate reductase: Nos7107_2099.
* UMP <=> UTP. UTP + H2O <=> UMP + Diphosphate (R00662, EC 3.6.1.-). Catalysed by nucleoside triphosphate pyrophosphatase: Nos7107_0067.
* UMP <=> Uridine. UMP + H2O <=> Uridine + Orthophosphate (R00963, EC 3.1.3.5). Catalysed by 5'/3'-nucleotidase: Nos7107_3436, Nos7107_3879.
* UMP <=> Uracil. UMP + Diphosphate <=> Uracil + 5-Phospho-alpha-D-ribose 1-diphosphate (R00966, EC 2.4.2.9). Catalysed by uracil phosphoribosyltransferase: Nos7107_0036; pyrimidine operon attenuation protein / uracil phosphoribosyltransferase: Nos7107_2856.
* Thiamin diphosphate <=> Thiamin monophosphate. Thiamin diphosphate + H2O <=> Thiamin monophosphate + Orthophosphate (R00615, EC 3.6.1.-). Catalysed by ribosome biogenesis GTPase / thiamine phosphate phosphatase: Nos7107_1224.
* Thiamin diphosphate <=> Thiamin triphosphate. Thiamin diphosphate + ADP <=> Thiamin triphosphate + AMP (R11319, EC 2.7.4.3). Catalysed by adenylate kinase: Nos7107_2597, Nos7107_3103.
* Inositol 1-phosphate <=> myo-Inositol. Inositol 1-phosphate + H2O <=> myo-Inositol + Orthophosphate (R01185, EC 3.1.3.25). Catalysed by myo-inositol-1(or 4)-monophosphatase: Nos7107_0786, Nos7107_4745.
* 2-Polyprenyl-6-methoxyphenol <=> 2-Polyprenyl-6-methoxy-1,4-benzoquinone. 2-Polyprenyl-6-methoxyphenol + Oxygen <=> 2-Polyprenyl-6-methoxy-1,4-benzoquinone + H2O (R08773, EC 1.14.13.-). Catalysed by 2-octaprenyl-6-methoxyphenol hydroxylase: Nos7107_2303.
* Links Ubiquinol and Ubiquinone. 2 Ubiquinol + Oxygen + 4 H+ <=> 2 Ubiquinone + 2 H2O + 4 H+ (R11325, EC 7.1.1.7). Catalysed by cytochrome bd ubiquinol oxidase subunit I: Nos7107_5139; cytochrome bd ubiquinol oxidase subunit II: Nos7107_5138.
* L-Aspartate 4-semialdehyde <=> L-Homocysteine. Hydrogen sulfide + L-Aspartate 4-semialdehyde + 2 Reduced ferredoxin + 2 H+ <=> L-Homocysteine + H2O + 2 Oxidized ferredoxin (R12505, EC 2.8.1.16). Catalysed by L-aspartate semialdehyde sulfurtransferase: Nos7107_1988; L-aspartate semialdehyde sulfurtransferase ferredoxin: Nos7107_0471.
* meso-2,6-Diaminoheptanedioate <=> UDP-N-acetylmuramoyl-L-alanyl-gamma-D-glutamyl-meso-2,6-diaminopimelate. ATP + UDP-N-acetylmuramoyl-L-alanyl-D-glutamate + meso-2,6-Diaminoheptanedioate <=> ADP + Orthophosphate + UDP-N-acetylmuramoyl-L-alanyl-gamma-D-glutamyl-meso-2,6-diaminopimelate (R02788, EC 6.3.2.13). Catalysed by UDP-N-acetylmuramoyl-L-alanyl-D-glutamate--2,6-diaminopimelate ligase: Nos7107_1490.
* UDP-N-acetylmuramoyl-L-alanyl-gamma-D-glutamyl-meso-2,6-diaminopimelate <=> UDP-N-acetylmuramoyl-L-alanyl-D-glutamyl-6-carboxy-L-lysyl-D-alanyl-D-alanine. ATP + UDP-N-acetylmuramoyl-L-alanyl-gamma-D-glutamyl-meso-2,6-diaminopimelate + D-Alanyl-D-alanine <=> ADP + Orthophosphate + UDP-N-acetylmuramoyl-L-alanyl-D-glutamyl-6-carboxy-L-lysyl-D-alanyl-D-alanine (R04617, EC 6.3.2.10). Catalysed by UDP-N-acetylmuramoyl-tripeptide--D-alanyl-D-alanine ligase: Nos7107_1807.
* UDP-N-acetylmuramoyl-L-alanyl-D-glutamyl-6-carboxy-L-lysyl-D-alanyl-D-alanine <=> Undecaprenyl-diphospho-N-acetylmuramoyl-L-alanyl-D-glutamyl-meso-2,6-diaminopimeloyl-D-alanyl-D-alanine. UDP-N-acetylmuramoyl-L-alanyl-D-glutamyl-6-carboxy-L-lysyl-D-alanyl-D-alanine + di-trans,poly-cis-Undecaprenyl phosphate <=> UMP + Undecaprenyl-diphospho-N-acetylmuramoyl-L-alanyl-D-glutamyl-meso-2,6-diaminopimeloyl-D-alanyl-D-alanine (R05630, EC 2.7.8.13). Catalysed by phospho-N-acetylmuramoyl-pentapeptide-transferase: Nos7107_0910.
* Undecaprenyl-diphospho-N-acetylmuramoyl-L-alanyl-D-glutamyl-meso-2,6-diaminopimeloyl-D-alanyl-D-alanine <=> Undecaprenyl-diphospho-N-acetylmuramoyl-(N-acetylglucosamine)-L-alanyl-D-glutamyl-meso-2,6-diaminopimeloyl-D-alanyl-D-alanine. Undecaprenyl-diphospho-N-acetylmuramoyl-L-alanyl-D-glutamyl-meso-2,6-diaminopimeloyl-D-alanyl-D-alanine + UDP-N-acetyl-alpha-D-glucosamine <=> Undecaprenyl-diphospho-N-acetylmuramoyl-(N-acetylglucosamine)-L-alanyl-D-glutamyl-meso-2,6-diaminopimeloyl-D-alanyl-D-alanine + UDP (R05032, EC 2.4.1.227). Catalysed by UDP-N-acetylglucosamine--N-acetylmuramyl-(pentapeptide) pyrophosphoryl-undecaprenol N-acetylglucosamine transferase: Nos7107_4499.
* Sucrose <=> D-Glucose + D-Fructose. Sucrose + H2O <=> D-Fructose + D-Glucose (R00801, EC 3.2.1.20, 3.2.1.26). Catalysed by alpha-glucosidase: Nos7107_5359; beta-fructofuranosidase: Nos7107_3082.
* alpha,alpha-Trehalose <=> D-Glucose. alpha,alpha-Trehalose + H2O <=> 2 D-Glucose (R00010, EC 3.2.1.28). Catalysed by alpha,alpha-trehalase: Nos7107_1124.
* UDP-glucose <=> Sucrose. UDP-glucose + D-Fructose <=> UDP + Sucrose (R00806, EC 2.4.1.13). Catalysed by sucrose synthase: Nos7107_1514, Nos7107_2802.
* D-Glucuronolactone <=> D-Glucarate. D-Glucuronolactone + NAD+ + 2 H2O <=> D-Glucarate + NADH + H+ (R02957, EC 1.2.1.3). Catalysed by aldehyde dehydrogenase (NAD+): Nos7107_2939.
* 2,5-Dioxopentanoate <=> 2-Oxoglutarate. 2,5-Dioxopentanoate + NAD+ + H2O <=> 2-Oxoglutarate + NADH + H+ (R11768, EC 1.2.1.-). Catalysed by alpha-ketoglutaric semialdehyde dehydrogenase: Nos7107_2625.
* Indole-3-acetaldehyde <=> Indole-3-acetate. Indole-3-acetaldehyde + NAD+ + H2O <=> Indole-3-acetate + NADH + H+ (R02678, EC 1.2.1.3). Catalysed by aldehyde dehydrogenase (NAD+): Nos7107_2939.
* (Indol-3-yl)acetamide <=> Indole-3-acetate. (Indol-3-yl)acetamide + H2O <=> Indole-3-acetate + Ammonia (R03096, EC 3.5.1.4). Catalysed by amidase: Nos7107_0886.
* Nicotinate D-ribonucleotide <=> Nicotinate. Nicotinate D-ribonucleotide + Diphosphate + ADP + Orthophosphate <=> Nicotinate + 5-Phospho-alpha-D-ribose 1-diphosphate + ATP + H2O + H+ (R01724, EC 6.3.4.21). Catalysed by nicotinate phosphoribosyltransferase: Nos7107_1427.
* Nicotinate D-ribonucleotide <=> Nicotinate D-ribonucleoside. Nicotinate D-ribonucleotide + H2O <=> Nicotinate D-ribonucleoside + Orthophosphate (R03346, EC 3.1.3.5). Catalysed by 5'/3'-nucleotidase: Nos7107_3436, Nos7107_3879.
* NAD+ <=> NADP+. ATP + NAD+ <=> ADP + NADP+ (R00104, EC 2.7.1.23). Catalysed by NAD+ kinase: Nos7107_3258, Nos7107_4378.
* NAD+ <=> NADP+. NADPH + NAD+ + H+ <=> NADP+ + NADH + H+ (R13176, EC 7.1.1.1). Catalysed by proton-translocating NAD(P)+ transhydrogenase subunit alpha: Nos7107_0205, Nos7107_0206; proton-translocating NAD(P)+ transhydrogenase subunit beta: Nos7107_0207.
* dGDP <=> dGTP. dGTP + Pyruvate <=> dGDP + Phosphoenolpyruvate (R01858, EC 2.7.1.40). Catalysed by pyruvate kinase: Nos7107_2668, Nos7107_4443.
* dGDP <=> dGMP. ATP + dGMP <=> ADP + dGDP (R02090, EC 2.7.4.8). Catalysed by guanylate kinase: Nos7107_1541.
* dCDP <=> dCMP. ATP + dCMP <=> ADP + dCDP (R01665, EC 2.7.4.25). Catalysed by pantoate ligase / CMP/dCMP kinase: Nos7107_1507.
* L-Alanine <=> Pyruvate. L-Alanine + NAD+ + H2O <=> Pyruvate + Ammonia + NADH + H+ (R00396, EC 1.4.1.1). Catalysed by alanine dehydrogenase: Nos7107_5142.
* L-Alanine <=> D-Alanine (R00401, EC 5.1.1.1). Catalysed by alanine racemase: Nos7107_4397.
* 4-Guanidinobutanamide <=> 4-Guanidinobutanoate. 4-Guanidinobutanamide + H2O <=> 4-Guanidinobutanoate + Ammonia (R03180, EC 3.5.1.4). Catalysed by amidase: Nos7107_0886.
* Indole <=> L-Tryptophan. L-Serine + Indole <=> L-Tryptophan + H2O (R00674, EC 4.2.1.20). Catalysed by tryptophan synthase alpha chain: Nos7107_5163; tryptophan synthase beta chain: Nos7107_4119.
* Pyridoxal phosphate <=> Pyridoxamine phosphate. Pyridoxamine phosphate + H2O + Oxygen <=> Pyridoxal phosphate + Ammonia + Hydrogen peroxide (R00277, EC 1.4.3.5). Catalysed by pyridoxamine 5'-phosphate oxidase: Nos7107_2321, Nos7107_2759.
* D-Gluconic acid <=> 6-Phospho-D-gluconate. ATP + D-Gluconic acid <=> ADP + 6-Phospho-D-gluconate (R01737, EC 2.7.1.12). Catalysed by gluconokinase: Nos7107_1103.
* O-Phospho-L-serine <=> L-Cysteine. O-Phospho-L-serine + Hydrogen sulfide <=> L-Cysteine + Orthophosphate (R07274, EC 2.5.1.47). Catalysed by cysteine synthase: Nos7107_0695, Nos7107_0744, Nos7107_2871.
* dTTP <=> dTMP. dTTP + H2O <=> dTMP + Diphosphate (R11323, EC 3.6.1.-). Catalysed by nucleoside triphosphate pyrophosphatase: Nos7107_0067.
* Thymidine <=> dTMP. dTMP + H2O <=> Thymidine + Orthophosphate (R01569, EC 3.1.3.5). Catalysed by 5'/3'-nucleotidase: Nos7107_3436, Nos7107_3879.
* 7,8-Diaminononanoate <=> 8-Amino-7-(carboxyamino)nonanoate. 7,8-Diaminononanoate + CO2 <=> 8-Amino-7-(carboxyamino)nonanoate (R12933, EC 6.3.3.3). Catalysed by dethiobiotin synthetase: Nos7107_2972.
* Biotin <=> Biotinyl-5'-AMP. ATP + Biotin <=> Diphosphate + Biotinyl-5'-AMP (R01074, EC 6.3.4.15). Catalysed by BirA family transcriptional regulator, biotin operon repressor / biotin---[acetyl-CoA-carboxylase] ligase: Nos7107_4987.
* Biotinyl-5'-AMP <=> Holo-[carboxylase]. Biotinyl-5'-AMP + Apo-[carboxylase] <=> AMP + Holo-[carboxylase] (R05145, EC 6.3.4.15). Catalysed by BirA family transcriptional regulator, biotin operon repressor / biotin---[acetyl-CoA-carboxylase] ligase: Nos7107_4987.
* Urea <=> HCO3-. Urea + 2 H2O <=> HCO3- + 2 Ammonia (R13420, EC 3.5.1.5). Catalysed by urease subunit alpha: Nos7107_1690; urease subunit beta: Nos7107_1687; urease subunit gamma: Nos7107_1686.
* HCO3- <=> CO2. HCO3- + H+ <=> CO2 + H2O (R10092, EC 4.2.1.1). Catalysed by carbonic anhydrase: Nos7107_1079, Nos7107_1080, Nos7107_1739, Nos7107_3447; carbonic anhydrase: Nos7107_3132.
* Starch <=> Dextrin. Starch <=> Dextrin + Maltose (R02112, EC 3.2.1.133). Catalysed by cyclomaltodextrinase / maltogenic alpha-amylase / neopullulanase: Nos7107_0546.
* Starch <=> Cyclomaltodextrin (R11260, EC 2.4.1.19). Catalysed by cyclomaltodextrin glucanotransferase: Nos7107_2137.
* Cyclomaltodextrin <=> Maltodextrin. Cyclomaltodextrin + H2O <=> Maltodextrin (R03122, EC 3.2.1.54). Catalysed by cyclomaltodextrinase / maltogenic alpha-amylase / neopullulanase: Nos7107_0546.
* Maltodextrin <=> Maltose. Maltodextrin + H2O <=> Maltose (R11262, EC 3.2.1.133). Catalysed by cyclomaltodextrinase / maltogenic alpha-amylase / neopullulanase: Nos7107_0546.
* Maltose <=> D-Glucose. Maltose + H2O <=> 2 D-Glucose (R00028, EC 3.2.1.20). Catalysed by alpha-glucosidase: Nos7107_5359.
* Maltose <=> D-Glucose. Amylose + n D-Glucose <=> n Maltose (R05196, EC 2.4.1.25). Catalysed by 4-alpha-glucanotransferase: Nos7107_4013.
* S-Adenosyl-L-homocysteine <=> S-Inosyl-L-homocysteine. S-Adenosyl-L-homocysteine + H2O <=> S-Inosyl-L-homocysteine + Ammonia (R00193, EC 3.5.4.28). Catalysed by 5-methylthioadenosine/S-adenosylhomocysteine deaminase: Nos7107_2202.
* 4a-Hydroxytetrahydrobiopterin <=> Dihydrobiopterin. 4a-Hydroxytetrahydrobiopterin <=> Dihydrobiopterin + H2O (R04734, EC 4.2.1.96). Catalysed by 4a-hydroxytetrahydrobiopterin dehydratase: Nos7107_3886.
* L-Ornithine <=> L-Proline. L-Ornithine <=> L-Proline + Ammonia (R00671, EC 4.3.1.12). Catalysed by arginine dihydrolase / ornithine cyclodeaminase: Nos7107_0975.
* Tyramine <=> 4-Hydroxyphenylacetaldehyde. Tyramine + H2O + Oxygen <=> 4-Hydroxyphenylacetaldehyde + Ammonia + Hydrogen peroxide (R02382, EC 1.4.3.21). Catalysed by primary-amine oxidase: Nos7107_2452.
* 1,3-Diaminopropane <=> 3-Aminopropanal. 1,3-Diaminopropane + Oxygen + H2O <=> 3-Aminopropanal + Ammonia + Hydrogen peroxide (R03139, EC 1.4.3.21). Catalysed by primary-amine oxidase: Nos7107_2452.
* N-Acylsphingosine <=> Glucosylceramide. Glucosylceramide + H2O <=> D-Glucose + N-Acylsphingosine (R01498, EC 3.2.1.45). Catalysed by non-lysosomal glucosylceramidase: Nos7107_4501.
* Reduced FMN <=> Prenylated FMNH2. Dimethylallyl phosphate + Reduced FMN <=> Prenylated FMNH2 + Orthophosphate (R11225, EC 2.5.1.129). Catalysed by flavin prenyltransferase: Nos7107_1652.
* S-(Hydroxymethyl)glutathione <=> S-Formylglutathione. S-(Hydroxymethyl)glutathione + NAD+ <=> S-Formylglutathione + NADH + H+ (R06983, EC 1.1.1.284). Catalysed by S-(hydroxymethyl)glutathione dehydrogenase / alcohol dehydrogenase: Nos7107_0605.
* S-Formylglutathione <=> Formate. S-Formylglutathione + H2O <=> Formate + Glutathione (R00527, EC 3.1.2.12). Catalysed by S-formylglutathione hydrolase: Nos7107_0608.
* Molybdoenzyme molybdenum cofactor <=> Guanylyl molybdenum cofactor. Molybdoenzyme molybdenum cofactor + GTP <=> Guanylyl molybdenum cofactor + Diphosphate (R11581, EC 2.7.7.77). Catalysed by molybdenum cofactor guanylyltransferase: Nos7107_1659.
* Dopamine <=> 3,4-Dihydroxyphenylacetaldehyde. Dopamine + H2O + Oxygen <=> 3,4-Dihydroxyphenylacetaldehyde + Ammonia + Hydrogen peroxide (R04300, EC 1.4.3.21). Catalysed by primary-amine oxidase: Nos7107_2452.
* 5-Oxoproline <=> L-Glutamate. ATP + 5-Oxoproline + 2 H2O <=> ADP + Orthophosphate + L-Glutamate (R00251, EC 3.5.2.9). Catalysed by 5-oxoprolinase (ATP-hydrolysing): Nos7107_0552.
* Propanoate <=> Propanoyl-CoA. ATP + Propanoate + CoA <=> AMP + Diphosphate + Propanoyl-CoA (R00925, EC 6.2.1.1). Catalysed by acetyl-CoA synthetase: Nos7107_2311.
* Propanoate <=> Propanoyl phosphate. ATP + Propanoate <=> ADP + Propanoyl phosphate (R01353, EC 2.7.2.1). Catalysed by acetate kinase: Nos7107_4448.
* myo-Inositol 4-phosphate <=> myo-Inositol. myo-Inositol 4-phosphate + H2O <=> myo-Inositol + Orthophosphate (R01186, EC 3.1.3.25). Catalysed by myo-inositol-1(or 4)-monophosphatase: Nos7107_0786, Nos7107_4745.
* 4-Aminobutyraldehyde <=> 4-Aminobutanoate. 4-Aminobutyraldehyde + NADP+ + H2O <=> 4-Aminobutanoate + NADPH + H+ (R01986, EC 1.2.1.3). Catalysed by aldehyde dehydrogenase (NAD+): Nos7107_2939.
* 4-Aminobutyraldehyde <=> 4-Aminobutanoate. 4-Aminobutyraldehyde + NAD+ + H2O <=> 4-Aminobutanoate + NADH + H+ (R02549, EC 1.2.1.3). Catalysed by aldehyde dehydrogenase (NAD+): Nos7107_2939.
* N-Methylputrescine <=> 1-Methylpyrrolinium. N-Methylputrescine + Oxygen + H+ <=> 1-Methylpyrrolinium + Hydrogen peroxide + Ammonia (R04027, EC 1.4.3.21). Catalysed by primary-amine oxidase: Nos7107_2452.
* 3,4-Dihydroxymandelaldehyde <=> 3,4-Dihydroxyphenylethyleneglycol. 3,4-Dihydroxyphenylethyleneglycol + NAD+ <=> 3,4-Dihydroxymandelaldehyde + NADH + H+ (R04880, EC 1.1.1.1). Catalysed by S-(hydroxymethyl)glutathione dehydrogenase / alcohol dehydrogenase: Nos7107_0605.
* Creatinine <=> Creatine. Creatinine + H2O <=> Creatine (R01884, EC 3.5.2.10). Catalysed by creatinine amidohydrolase: Nos7107_0393, Nos7107_1980.
* Creatinine <=> N-Methylhydantoin. Creatinine + H2O <=> N-Methylhydantoin + Ammonia (R02922, EC 3.5.4.21). Catalysed by cytosine/creatinine deaminase: Nos7107_2962.
* L-Glutamate 5-semialdehyde <=> L-Glutamate. L-Glutamate 5-semialdehyde + NAD+ + H2O <=> L-Glutamate + NADH + H+ (R00245, EC 1.2.1.88). Catalysed by RHH-type transcriptional regulator, proline utilization regulon repressor / proline dehydrogenase / delta 1-pyrroline-5-carboxylate dehydrogenase: Nos7107_2547.
* 3'-Phosphoadenylyl sulfate <=> Adenylyl sulfate. 3'-Phosphoadenylyl sulfate + H2O <=> Adenylyl sulfate + Orthophosphate (R00508, EC 3.1.3.7). Catalysed by 3'(2'), 5'-bisphosphate nucleotidase: Nos7107_0898.
* Raffinose <=> Melibiose. Raffinose + H2O <=> Melibiose + D-Fructose (R02410, EC 3.2.1.26). Catalysed by beta-fructofuranosidase: Nos7107_3082.
* Stachyose <=> D-Gal alpha 1->6D-Gal alpha 1->6D-Glucose. Stachyose + H2O <=> D-Gal alpha 1->6D-Gal alpha 1->6D-Glucose + D-Fructose (R03635, EC 3.2.1.26). Catalysed by beta-fructofuranosidase: Nos7107_3082.
* sn-Glycerol 3-phosphate <=> Glycerone phosphate. sn-Glycerol 3-phosphate + NAD+ <=> Glycerone phosphate + NADH + H+ (R00842, EC 1.1.1.94). Catalysed by glycerol-3-phosphate dehydrogenase (NAD(P)+): Nos7107_4513.
* sn-Glycerol 3-phosphate <=> Glycerone phosphate. sn-Glycerol 3-phosphate + NADP+ <=> Glycerone phosphate + NADPH + H+ (R00844, EC 1.1.1.94). Catalysed by glycerol-3-phosphate dehydrogenase (NAD(P)+): Nos7107_4513.
* sn-Glycerol 3-phosphate <=> Glycerol. ATP + Glycerol <=> ADP + sn-Glycerol 3-phosphate (R00847, EC 2.7.1.30). Catalysed by glycerol kinase: Nos7107_2185.
* sn-Glycerol 3-phosphate <=> 1-Acyl-sn-glycerol 3-phosphate. Acyl phosphate + sn-Glycerol 3-phosphate <=> 1-Acyl-sn-glycerol 3-phosphate + Orthophosphate (R12241, EC 2.3.1.275). Catalysed by acyl phosphate:glycerol-3-phosphate acyltransferase: Nos7107_3262.
* 1,2-Diacyl-sn-glycerol <=> Phosphatidate. ATP + 1,2-Diacyl-sn-glycerol <=> ADP + Phosphatidate (R02240, EC 2.7.1.107). Catalysed by diacylglycerol kinase (ATP): Nos7107_5032.
* 1,2-Diacyl-sn-glycerol <=> 3-D-Glucosyl-1,2-diacylglycerol. UDP-glucose + 1,2-Diacyl-sn-glycerol <=> UDP + 3-D-Glucosyl-1,2-diacylglycerol (R02689, EC 2.4.1.336). Catalysed by 1,2-diacylglycerol 3-beta-glucosyltransferase: Nos7107_1472.
* 3-D-Glucosyl-1,2-diacylglycerol <=> 1,2-Diacyl-3-beta-D-galactosyl-sn-glycerol (R11080, EC 5.1.3.34). Catalysed by monoglucosyldiacylglycerol epimerase: Nos7107_2774.
* N-Acetyl-D-glucosamine 6-phosphate <=> D-Glucosamine 6-phosphate. N-Acetyl-D-glucosamine 6-phosphate + H2O <=> D-Glucosamine 6-phosphate + Acetate (R02059, EC 3.5.1.25). Catalysed by N-acetylglucosamine-6-phosphate deacetylase: Nos7107_0967.
* N-Acetyl-D-glucosamine 6-phosphate <=> N-Acetyl-D-mannosamine 6-phosphate (R02087, EC 5.1.3.9). Catalysed by N-acylglucosamine-6-phosphate 2-epimerase: Nos7107_4519.
* N-Acetyl-D-glucosamine 6-phosphate <=> N-Acetylmuramic acid 6-phosphate. (R)-Lactate + N-Acetyl-D-glucosamine 6-phosphate <=> N-Acetylmuramic acid 6-phosphate + H2O (R08555, EC 4.2.1.126). Catalysed by N-acetylmuramic acid 6-phosphate etherase: Nos7107_3415.

Name of this pathway: Metabolic pathways - Nostoc sp. PCC 7107
KEGG pathway nos01100
